One subsystem of SRR9274663.asm1 (Gibbons-Lab/2021_microbiome_course_data), a genome-scale metabolic model of an organism or community that the file does not name: 94 reactions and 3 genes.
The model file names no subsystems; reactions are grouped by the subsystem or pathway that their identifiers have in BiGG, VMH, KEGG or MetaCyc, so a group may be only a fragment of its pathway.

1. 3 Hydroxyacyl ACPCoA Transacylase
   (R)-3-Hydroxyoctanoyl-[acyl-carrier protein] + CoA ⇌ Acyl carrier protein + (R)-Hydroxyoctanoyl-CoA  (cytosol)

2. 3 hydroxyacyl Coa dehydratase   3R  3 hydroxyoctanoyl CoA
   (R)-Hydroxyoctanoyl-CoA ⇌ H2O + Trans-Oct-2-enoyl-CoA  (cytosol)
   Genes: k141_0_37

3. R hydroxy acyl CoA thioesterase  C80
   (R)-Hydroxyoctanoyl-CoA + H2O → 3 hydroxyoctanoic acid + CoA + H+  (cytosol)

4. R 3 Hydroxyacid Acyl CoA Synthetase  C80
   3 hydroxyoctanoic acid + ATP + CoA → (R)-Hydroxyoctanoyl-CoA + AMP + Diphosphate  (cytosol)
   Genes: k141_29_198

5. 3R  3 Hydroxyacyl CoANADP oxidoreductase, EC 1.1.1.36
   3-Oxooctanoyl-CoA + H+ + NADPH ⇌ (R)-Hydroxyoctanoyl-CoA + NADP+  (cytosol)
   Genes: k141_29_20

6. R 3 Hydroxyacid Acyl CoA Synthetase  C40
   ATP + (R)-3-Hydroxybutanoate + CoA → (R)-3-Hydroxybutyryl-CoA + AMP + Diphosphate  (cytosol)
   Genes: k141_29_198

7. 3R  3 Hydroxyacyl CoANADP oxidoreductase, EC 1.1.1.36
   3-Oxodecanoyl-CoA + H+ + NADPH ⇌ (R)-Hydroxydecanoyl-CoA + NADP+  (cytosol)
   Genes: k141_29_20

8. 3 hydroxyacyl Coa dehydratase   3R  3 hydroxydecanoyl CoA
   (R)-Hydroxydecanoyl-CoA ⇌ Trans-Dec-2-enoyl-CoA + H2O  (cytosol)
   Genes: k141_0_37

9. R hydroxy acyl CoA thioesterase  C100
   (R)-Hydroxydecanoyl-CoA + H2O → 3 hydroxydecanoic acid + CoA + H+  (cytosol)

10. R 3 Hydroxyacid Acyl CoA Synthetase  C100
   3 hydroxydecanoic acid + ATP + CoA → (R)-Hydroxydecanoyl-CoA + AMP + Diphosphate  (cytosol)
   Genes: k141_29_198

11. R  Hydroxyacyl CoANADP oxidoreductase
   3-Oxododecanoyl-CoA + H+ + NADPH ⇌ (R)-3-Hydroxydodecanoyl-CoA + NADP+  (cytosol)
   Genes: k141_29_20

12. 3 hydroxyacyl Coa dehydratase   3R  3 hydroxydodecanoyl CoA
   (R)-3-Hydroxydodecanoyl-CoA ⇌ Trans-Dodec-2-enoyl-CoA + H2O  (cytosol)
   Genes: k141_0_37

13. R hydroxy acyl CoA thioesterase  C120
   (R)-3-Hydroxydodecanoyl-CoA + H2O → 3 Hydroxydodecanoic acid + CoA + H+  (cytosol)

14. R 3 Hydroxyacid Acyl CoA Synthetase  C120
   3 Hydroxydodecanoic acid + ATP + CoA → (R)-3-Hydroxydodecanoyl-CoA + AMP + Diphosphate  (cytosol)
   Genes: k141_29_198

15. R  Hydroxyacyl CoANADP oxidoreductase
   3 oxo 5Z dodedecenyl CoA + H+ + NADPH ⇌ (R)-Hydroxydodecanoyl-5-en-CoA + NADP+  (cytosol)
   Genes: k141_29_20

16. 3 hydroxyacyl Coa dehydratase   3R  3 hydroxy  5Z  dodedecenyl CoA
   (R)-Hydroxydodecanoyl-5-en-CoA ⇌ Trans cis dodedeca 2 5 dienoyl CoA + H2O  (cytosol)
   Genes: k141_0_37

17. R hydroxy acyl CoA thioesterase  C121
   (R)-Hydroxydodecanoyl-5-en-CoA + H2O → 3 Hydroxydodecanoic 5 en acid + CoA + H+  (cytosol)

18. R 3 Hydroxyacid Acyl CoA Synthetase  C121
   3 Hydroxydodecanoic 5 en acid + ATP + CoA → (R)-Hydroxydodecanoyl-5-en-CoA + AMP + Diphosphate  (cytosol)
   Genes: k141_29_198

19. R  Hydroxyacyl CoANADP oxidoreductase
   3 oxo 6Z dodedecenyl CoA + H+ + NADPH ⇌ 3 hydroxy 6Z dodedecenyl CoA + NADP+  (cytosol)
   Genes: k141_29_20

20. 3 hydroxyacyl Coa dehydratase   R  3 hydroxy  6Z  dodedecenyl CoA
   3 hydroxy 6Z dodedecenyl CoA ⇌ Trans cis dodedec 2 6 dienoyl CoA + H2O  (cytosol)
   Genes: k141_0_37

21. R hydroxy acyl CoA thioesterase  C121d6
   3 hydroxy 6Z dodedecenyl CoA + H2O → 3 Hydroxydodecanoic 6 en acid + CoA + H+  (cytosol)

22. R 3 Hydroxyacid Acyl CoA Synthetase  C121d6
   3 Hydroxydodecanoic 6 en acid + ATP + CoA → 3 hydroxy 6Z dodedecenyl CoA + AMP + Diphosphate  (cytosol)
   Genes: k141_29_198

23. 3R  3 Hydroxyacyl CoANADP oxidoreductase, EC 1.1.1.36
   3-Oxotetradecanoyl-CoA + H+ + NADPH ⇌ (R)-3-hydroxytetradecanoyl-coa + NADP+  (cytosol)
   Genes: k141_29_20

24. 3 hydroxyacyl Coa dehydratase   3R  3 hydroxytetradecanoyl CoA
   (R)-3-hydroxytetradecanoyl-coa ⇌ H2O + Trans-Tetradec-2-enoyl-CoA  (cytosol)
   Genes: k141_0_37

25. R hydroxy acyl CoA thioesterase  C140
   (R)-3-hydroxytetradecanoyl-coa + H2O → 3 Hydroxytetradecanoic acid + CoA + H+  (cytosol)

26. R 3 Hydroxyacid Acyl CoA Synthetase  C140
   3 Hydroxytetradecanoic acid + ATP + CoA → (R)-3-hydroxytetradecanoyl-coa + AMP + Diphosphate  (cytosol)
   Genes: k141_29_198

27. R  Hydroxyacyl CoANADP oxidoreductase
   3 oxo 5Z tetradecenyl CoA + H+ + NADPH ⇌ 3 hydroxy 5Z tetradecenyl CoA + NADP+  (cytosol)
   Genes: k141_29_20

28. 3 hydroxyacyl Coa dehydratase   3R  3 hydroxy  5Z  tetradecenyl CoA
   3 hydroxy 5Z tetradecenyl CoA ⇌ H2O + Trans cis tetradeca 2 5 dienoyl CoA  (cytosol)
   Genes: k141_0_37

29. R hydroxy acyl CoA thioesterase  C141
   3 hydroxy 5Z tetradecenyl CoA + H2O → 3 hydroxy 5Z tetradecenic acid + CoA + H+  (cytosol)

30. R 3 Hydroxyacid Acyl CoA Synthetase  C141
   3 hydroxy 5Z tetradecenic acid + ATP + CoA → 3 hydroxy 5Z tetradecenyl CoA + AMP + Diphosphate  (cytosol)
   Genes: k141_29_198

31. R  Hydroxyacyl CoANADP oxidoreductase
   3 oxo 7Z tetradecenyl CoA + H+ + NADPH ⇌ (R)-3-hydroxy-cis-myristol-7-eoyl-CoA + NADP+  (cytosol)
   Genes: k141_29_20

32. 3 hydroxyacyl Coa dehydratase   3R  3 hydroxy  7Z  tetradecenyl CoA
   (R)-3-hydroxy-cis-myristol-7-eoyl-CoA ⇌ H2O + Trans cis tetradeca 2 7 dienoyl CoA  (cytosol)
   Genes: k141_0_37

33. R hydroxy acyl CoA thioesterase  C141
   (R)-3-hydroxy-cis-myristol-7-eoyl-CoA + H2O → 3 hydroxy cis myristol 7 en + CoA + H+  (cytosol)

34. R 3 Hydroxyacid Acyl CoA Synthetase  C141
   3 hydroxy cis myristol 7 en + ATP + CoA → (R)-3-hydroxy-cis-myristol-7-eoyl-CoA + AMP + Diphosphate  (cytosol)
   Genes: k141_29_198

35. R  Hydroxyacyl CoANADP oxidoreductase
   3 oxo 5Z 8Z tetradec dienyl CoA + H+ + NADPH ⇌ 3 hydroxy 5Z 8Z tetradecedienyl CoA + NADP+  (cytosol)
   Genes: k141_29_20

36. 3 hydroxyacyl Coa dehydratase   3R  3 hydroxy 5Z 8Z  tetradecedienyl CoA
   3 hydroxy 5Z 8Z tetradecedienyl CoA ⇌ H2O + Trans cis cis tetradec 2 5 8 trienoyl CoA  (cytosol)
   Genes: k141_0_37

37. R hydroxy acyl CoA thioesterase  C142
   3 hydroxy 5Z 8Z tetradecedienyl CoA + H2O → 3 hydroxy 5Z 8Z tetradecedienic acid + CoA + H+  (cytosol)

38. R 3 Hydroxyacid Acyl CoA Synthetase  C142
   3 hydroxy 5Z 8Z tetradecedienic acid + ATP + CoA → 3 hydroxy 5Z 8Z tetradecedienyl CoA + AMP + Diphosphate  (cytosol)
   Genes: k141_29_198

39. 3R  3 Hydroxyacyl CoANADP oxidoreductase, EC 1.1.1.36
   3-Oxohexanoyl-CoA + H+ + NADPH ⇌ (R)-Hydroxyhexanoyl-CoA + NADP+  (cytosol)
   Genes: k141_29_20

40. 3 hydroxyacyl Coa dehydratase   3R  3 hydroxyhexanoyl CoA
   (R)-Hydroxyhexanoyl-CoA ⇌ H2O + Trans-Hex-2-enoyl-CoA  (cytosol)
   Genes: k141_0_37

41. R hydroxy acyl CoA thioesterase  C60
   (R)-Hydroxyhexanoyl-CoA + H2O → 3 hydroxyhexanoic acid + CoA + H+  (cytosol)

42. R 3 Hydroxyacid Acyl CoA Synthetase  C60
   3 hydroxyhexanoic acid + ATP + CoA → (R)-Hydroxyhexanoyl-CoA + AMP + Diphosphate  (cytosol)
   Genes: k141_29_198

43. 3R  3 Hydroxyacyl CoANADP oxidoreductase
   3 oxoheptanoyl CoA + H+ + NADPH ⇌ 3 Hydroxyheptanoyl CoA + NADP+  (cytosol)
   Genes: k141_29_20

44. 3 hydroxyacyl Coa dehydratase   3R  3 hydroxyheptanoyl CoA
   3 Hydroxyheptanoyl CoA ⇌ H2O + Hep 2 enoyl CoA  (cytosol)
   Genes: k141_0_37

45. R hydroxy acyl CoA thioesterase  C70
   3 Hydroxyheptanoyl CoA + H2O → 3 hydroxyheptanoic acid + CoA + H+  (cytosol)

46. R 3 Hydroxyacid Acyl CoA Synthetase  C70
   3 hydroxyheptanoic acid + ATP + CoA → 3 Hydroxyheptanoyl CoA + AMP + Diphosphate  (cytosol)
   Genes: k141_29_198

47. 3R  3 Hydroxyacyl CoANADP oxidoreductase
   3 Oxononanoyl CoA + H+ + NADPH ⇌ 3 Hydroxynonanoyl CoA + NADP+  (cytosol)
   Genes: k141_29_20

48. 3 hydroxyacyl Coa dehydratase   3R  3 hydroxynonanoyl CoA
   3 Hydroxynonanoyl CoA ⇌ H2O + Nona 2 enoyl CoA  (cytosol)
   Genes: k141_0_37

49. R hydroxy acyl CoA thioesterase  C90
   3 Hydroxynonanoyl CoA + H2O → 3 hydroxynonanoic acid + CoA + H+  (cytosol)

50. R 3 Hydroxyacid Acyl CoA Synthetase  C90
   3 hydroxynonanoic acid + ATP + CoA → 3 Hydroxynonanoyl CoA + AMP + Diphosphate  (cytosol)
   Genes: k141_29_198

51. R  Hydroxyacyl CoANADP oxidoreductase
   3 Oxophenyldecanoyl CoA + H+ + NADPH ⇌ 3 Hydroxyphenyldecanoyl CoA + NADP+  (cytosol)
   Genes: k141_29_20

52. 3 hydroxyacyl Coa dehydratase   3R  3 hydroxyphenyldecanoyl CoA
   3 Hydroxyphenyldecanoyl CoA ⇌ H2O + Phenyl deca 2 enoyl CoA  (cytosol)
   Genes: k141_0_37

53. R hydroxy phenyl acyl CoA thioesterase  Phenyl C100
   3 Hydroxyphenyldecanoyl CoA + H2O → 3 Hydroxy 10 phenyldecanoic acid + CoA + H+  (cytosol)

54. R 3 Hydroxyacid Acyl CoA Synthetase  Phenyl C100
   3 Hydroxy 10 phenyldecanoic acid + ATP + CoA → 3 Hydroxyphenyldecanoyl CoA + AMP + Diphosphate  (cytosol)
   Genes: k141_29_198

55. R  Hydroxyacyl CoANADP oxidoreductase
   3 Oxophenylbutanoyl CoA + H+ + NADPH ⇌ 3 Hydroxyphenylbutanoyl CoA + NADP+  (cytosol)
   Genes: k141_29_20

56. 3 hydroxyacyl Coa dehydratase   3R  3 hydroxyphenylbutanoyl CoA
   3 Hydroxyphenylbutanoyl CoA ⇌ H2O + 4 Phenyl but 2 enoyl CoA  (cytosol)
   Genes: k141_0_37

57. R hydroxy phenyl acyl CoA thioesterase  Phenyl C40
   3 Hydroxyphenylbutanoyl CoA + H2O → 3 Hydroxyphenylbutanoic acid + CoA + H+  (cytosol)

58. R 3 Hydroxyacid Acyl CoA Synthetase  Phenyl C40
   3 Hydroxyphenylbutanoic acid + ATP + CoA → 3 Hydroxyphenylbutanoyl CoA + AMP + Diphosphate  (cytosol)
   Genes: k141_29_198

59. R  Hydroxyacyl CoANADP oxidoreductase
   3 Oxophenylpentanoyl CoA + H+ + NADPH ⇌ 3 Hydroxyphenylpentanoyl CoA + NADP+  (cytosol)
   Genes: k141_29_20

60. 3 hydroxyacyl Coa dehydratase   3R  3 hydroxyphenylpentanoyl CoA
   3 Hydroxyphenylpentanoyl CoA ⇌ H2O + Phenyl pent 2 enoyl CoA  (cytosol)
   Genes: k141_0_37

61. R hydroxy phenyl acyl CoA thioesterase  Phenyl C50
   3 Hydroxyphenylpentanoyl CoA + H2O → 3 Hydroxy 5 phenylpentanoic acic + CoA + H+  (cytosol)

62. R 3 Hydroxyacid Acyl CoA Synthetase  Phenyl C50
   3 Hydroxy 5 phenylpentanoic acic + ATP + CoA → 3 Hydroxyphenylpentanoyl CoA + AMP + Diphosphate  (cytosol)
   Genes: k141_29_198

63. R  Hydroxyacyl CoANADP oxidoreductase
   3 Oxophenylhexanoyl CoA + H+ + NADPH ⇌ 3 Hydroxyphenylhexanoyl CoA + NADP+  (cytosol)
   Genes: k141_29_20

64. 3 hydroxyacyl Coa dehydratase   3R  3 hydroxyphenylhexanoyl CoA
   3 Hydroxyphenylhexanoyl CoA ⇌ H2O + Phenyl hexa 2 enoyl CoA  (cytosol)
   Genes: k141_0_37

65. R hydroxy phenyl acyl CoA thioesterase  Phenyl C60
   3 Hydroxyphenylhexanoyl CoA + H2O → 3 Hydroxy 6 phenylhexanoic acid + CoA + H+  (cytosol)

66. R 3 Hydroxyacid Acyl CoA Synthetase  Phenyl C60
   3 Hydroxy 6 phenylhexanoic acid + ATP + CoA → 3 Hydroxyphenylhexanoyl CoA + AMP + Diphosphate  (cytosol)
   Genes: k141_29_198

67. R  Hydroxyacyl CoANADP oxidoreductase
   3 Oxophenylheptanoyl CoA + H+ + NADPH ⇌ 3 Hydroxyphenylheptanoyl CoA + NADP+  (cytosol)
   Genes: k141_29_20

68. 3 hydroxyacyl Coa dehydratase   3R  3 hydroxyphenylheptanoyl CoA
   3 Hydroxyphenylheptanoyl CoA ⇌ H2O + Phenyl hepta 2 enoyl CoA  (cytosol)
   Genes: k141_0_37

69. R hydroxy phenyl acyl CoA thioesterase  Phenyl C70
   3 Hydroxyphenylheptanoyl CoA + H2O → 3 Hydroxy 7 phenylheptanoic acid + CoA + H+  (cytosol)

70. R 3 Hydroxyacid Acyl CoA Synthetase  Phenyl C70
   3 Hydroxy 7 phenylheptanoic acid + ATP + CoA → 3 Hydroxyphenylheptanoyl CoA + AMP + Diphosphate  (cytosol)
   Genes: k141_29_198

71. R  Hydroxyacyl CoANADP oxidoreductase
   3 Oxophenyloctanoyl CoA + H+ + NADPH ⇌ 3 Hydroxyphenyloctanoyl CoA + NADP+  (cytosol)
   Genes: k141_29_20

72. 3 hydroxyacyl Coa dehydratase   3R  3 hydroxyphenyloctanoyl CoA
   3 Hydroxyphenyloctanoyl CoA ⇌ H2O + Phenyl octa 2 enoyl CoA  (cytosol)
   Genes: k141_0_37

73. R hydroxy phenyl acyl CoA thioesterase  Phenyl C80
   3 Hydroxyphenyloctanoyl CoA + H2O → 3 Hydroxy 8 phenyloctanoic acid + CoA + H+  (cytosol)

74. R 3 Hydroxyacid Acyl CoA Synthetase  Phenyl C80
   3 Hydroxy 8 phenyloctanoic acid + ATP + CoA → 3 Hydroxyphenyloctanoyl CoA + AMP + Diphosphate  (cytosol)
   Genes: k141_29_198

75. R  Hydroxyacyl CoANADP oxidoreductase
   3 Oxophenylnonanoyl CoA + H+ + NADPH ⇌ 3 Hydroxyphenylnonanoyl CoA + NADP+  (cytosol)
   Genes: k141_29_20

76. 3 hydroxyacyl Coa dehydratase   3R  3 hydroxyphenylnonanoyl CoA
   3 Hydroxyphenylnonanoyl CoA ⇌ H2O + Phenyl nona 2 enoyl CoA  (cytosol)
   Genes: k141_0_37

77. R hydroxy phenyl acyl CoA thioesterase  Phenyl C90
   3 Hydroxyphenylnonanoyl CoA + H2O → 3 Hydroxy 9 phenylnonanoic acid + CoA + H+  (cytosol)

78. R 3 Hydroxyacid Acyl CoA Synthetase  Phenyl C90
   3 Hydroxy 9 phenylnonanoic acid + ATP + CoA → 3 Hydroxyphenylnonanoyl CoA + AMP + Diphosphate  (cytosol)
   Genes: k141_29_198

79. R  Hydroxyacyl CoANADP oxidoreductase
   3 Oxo 6 acetylthiohexanoyl CoA + H+ + NADPH ⇌ 3 Hydroxy 6 acetylthiohexanoyl CoA + NADP+  (cytosol)
   Genes: k141_29_20

80. 3 hydroxyacyl Coa dehydratase   3R  3 hydroxy 6 acetylthiohexanoyl CoA
   3 Hydroxy 6 acetylthiohexanoyl CoA ⇌ 6 acetylthiohex 2 enoyl CoA + H2O  (cytosol)
   Genes: k141_0_37

81. R hydroxy acetylthio acyl CoA thioesterase  Acetylthio C60
   3 Hydroxy 6 acetylthiohexanoyl CoA + H2O → 3 Hydroxy 6acetylthiohexanoic acid + CoA + H+  (cytosol)

82. R 3 Hydroxyacid Acyl CoA Synthetase  Acetylthio C60
   3 Hydroxy 6acetylthiohexanoic acid + ATP + CoA → 3 Hydroxy 6 acetylthiohexanoyl CoA + AMP + Diphosphate  (cytosol)
   Genes: k141_29_198

83. R 3 Hydroxyacid Acyl CoA Synthetase  C101
   3 Hydroxy 4Z decenic acid + ATP + CoA → 3 Hydroxy 4Z decenoyl CoA + AMP + Diphosphate  (cytosol)
   Genes: k141_29_198

84. 3 hydroxyacyl Coa dehydratase   R  3 hydroxy  4Z  decenyl CoA
   3 Hydroxy 4Z decenoyl CoA ⇌ 2 trans 4 cis decadienoyl CoA + H2O  (cytosol)
   Genes: k141_0_37

85. R hydroxy phenyl acyl CoA thioesterase  C101
   3 Hydroxy 4Z decenoyl CoA + H2O → 3 Hydroxy 4Z decenic acid + CoA + H+  (cytosol)

86. R 3 Hydroxyacid Acyl CoA Synthetase  C160
   3 Hydroxyhexadecanoic acid + ATP + CoA → 3 Hydroxyhexadecanoyl CoA + AMP + Diphosphate  (cytosol)
   Genes: k141_29_198

87. 3 hydroxyacyl Coa dehydratase   3R  3 hydroxyhexadecanoyl CoA
   3 Hydroxyhexadecanoyl CoA ⇌ H2O + Trans-Hexadec-2-enoyl-CoA  (cytosol)
   Genes: k141_0_37

88. R hydroxy acyl CoA thioesterase  C160
   3 Hydroxyhexadecanoyl CoA + H2O → 3 Hydroxyhexadecanoic acid + CoA + H+  (cytosol)

89. R 3 Hydroxyacid Acyl CoA Synthetase  C50
   3 Hydroxypentanoic acid + ATP + CoA → 3 Hydroxpypentoyl CoA + AMP + Diphosphate  (cytosol)
   Genes: k141_29_198

90. 3 hydroxyacyl Coa dehydratase   3R  3 hydroxypentanoyl CoA
   3 Hydroxpypentoyl CoA ⇌ H2O + Pent-2-enoyl-CoA  (cytosol)
   Genes: k141_0_37

91. R hydroxy acyl CoA thioesterase  C50
   3 Hydroxpypentoyl CoA + H2O → 3 Hydroxypentanoic acid + CoA + H+  (cytosol)

92. R 3 Hydroxyacid Acyl CoA Synthetase  Acetylthio C40
   3 Hydroxy 4 acetylthiobutanoic acid + ATP + CoA → 3 Hydroxy 4 acetylthiobutanyl CoA + AMP + Diphosphate  (cytosol)
   Genes: k141_29_198

93. 3 hydroxyacyl Coa dehydratase   3R  3 hydroxy 4 acetylthiobutanoyl CoA
   3 Hydroxy 4 acetylthiobutanyl CoA ⇌ 4 acetylthiobut 2 enoyl CoA + H2O  (cytosol)
   Genes: k141_0_37

94. R hydroxy acetylthio acyl CoA thioesterase  Acetylthio C40
   3 Hydroxy 4 acetylthiobutanyl CoA + H2O → 3 Hydroxy 4 acetylthiobutanoic acid + CoA + H+  (cytosol)

Subsystem: PHAs Metabolism